Tryptophan metabolism - Listeria ivanovii WSLC3009
KEGG pathway liw00380
Organism: Listeria ivanovii WSLC3009 (Prokaryotes > Bacteria > Bacilli > Listeria)
Projected from a reference pathway through KEGG orthologs, so not all of it need apply to this organism.
Only part of this genome's gene assignments is listed here.
Class: Metabolism > Amino acid metabolism

## Reactions
(Indol-3-yl)acetamide => Indole-3-acetate. (Indol-3-yl)acetamide + H2O <=> Indole-3-acetate + Ammonia (R03096, EC 3.5.1.4). Catalysed by amidase: AX25_02120, AX25_13475.
2-Oxoadipate => Glutaryl-CoA. 2-Oxoadipate + CoA + NAD+ <=> Glutaryl-CoA + CO2 + NADH + H+ (R01933, EC 1.2.1.-). Catalysed by dihydrolipoyl dehydrogenase: AX25_05405, AX25_07090.
Acetoacetyl-CoA => Acetyl-CoA. 2 Acetyl-CoA <=> CoA + Acetoacetyl-CoA (R00238, EC 2.3.1.9). Catalysed by acetyl-CoA C-acetyltransferase: AX25_07360.
